# Alanine, aspartate and glutamate metabolism - Rickettsia typhi Wilmington
KEGG pathway rty00250
Organism: Rickettsia typhi Wilmington (Prokaryotes > Bacteria > Alphaproteobacteria > Rickettsia)
Genes are placed on KEGG's reference pathway by orthology. The organism may not use every step.
Class: Metabolism > Amino acid metabolism

[Reactions]
  L-Glutamate <=> Ammonia + 2-Oxoglutarate. L-Glutamate + NAD+ + H2O <=> 2-Oxoglutarate + Ammonia + NADH + H+ (R00243, EC 1.4.1.2). Catalysed by glutamate dehydrogenase: RT0744.
  L-Glutamate => L-Glutamine. ATP + L-Glutamate + Ammonia <=> ADP + Orthophosphate + L-Glutamine (R00253, EC 6.3.1.2). Catalysed by glutamine synthetase: RT0482.
  L-Aspartate <=> Oxaloacetate. L-Aspartate + 2-Oxoglutarate <=> Oxaloacetate + L-Glutamate (R00355, EC 2.6.1.1). Catalysed by aspartate aminotransferase: aatA (RT0046).
